A KEGG organism pathway
Organism: Listeria seeligeri (Prokaryotes > Bacteria > Bacilli > Listeria) (part 4 of 6)
Genes are placed on KEGG's reference pathway by orthology. The organism may not use every step.

## Reaction sequence 54 (genes listed for only part of it)
(3) D-Mannose 1-phosphate <=> GDP-mannose. Reaction R00885. No gene is listed for this step.
(4) GDP-mannose <=> GDP-4-dehydro-6-deoxy-D-mannose. Reaction R00888. No gene is listed for this step.
(5) GDP-4-dehydro-6-deoxy-D-mannose <=> GDP-4-amino-4,6-dideoxy-alpha-D-mannose. GDP-4-amino-4,6-dideoxy-alpha-D-mannose + 2-Oxoglutarate <=> GDP-4-dehydro-6-deoxy-D-mannose + L-Glutamate (R10460, EC 2.6.1.102). Catalysed by perosamine synthetase: lse_1138.

## Reaction sequence 55 (genes listed for only part of it)
(1) 3-Phospho-D-glycerate <=> 3-Phosphonooxypyruvate. 3-Phospho-D-glycerate + NAD+ <=> 3-Phosphonooxypyruvate + NADH + H+ (R01513, EC 1.1.1.95). Catalysed by D-3-phosphoglycerate dehydrogenase / 2-oxoglutarate reductase: lse_2705.
(2) 3-Phosphonooxypyruvate <=> O-Phospho-L-serine. O-Phospho-L-serine + 2-Oxoglutarate <=> 3-Phosphonooxypyruvate + L-Glutamate (R04173, EC 2.6.1.52). Catalysed by phosphoserine aminotransferase: serC (lse_2706).
(3) O-Phospho-L-serine <=> L-Serine. Reaction R00582. No gene is listed for this step.

## Reaction sequence 56
(1) L-Glutamate <=> gamma-L-Glutamyl-L-cysteine. ATP + L-Glutamate + L-Cysteine <=> ADP + Orthophosphate + gamma-L-Glutamyl-L-cysteine (R00894, EC 6.3.2.2). Catalysed by glutamate---cysteine ligase: lse_2682.
(2) gamma-L-Glutamyl-L-cysteine <=> Glutathione. ATP + gamma-L-Glutamyl-L-cysteine + Glycine <=> ADP + Orthophosphate + Glutathione (R00497, EC 6.3.2.3). Catalysed by glutamate---cysteine ligase / glutathione synthase: lse_2682.

## Reaction sequence 57 (genes listed for only part of it)
(1) D-Galactose <=> alpha-D-Galactose (R10619, EC 5.1.3.3). Catalysed by aldose 1-epimerase: mro (lse_2376).
(2) alpha-D-Galactose <=> alpha-D-Galactose 1-phosphate. Reaction R01092. No gene is listed for this step.
(3) alpha-D-Galactose 1-phosphate + UDP-glucose <=> UDP-alpha-D-galactose + D-Glucose 1-phosphate. Reaction R00955. No gene is listed for this step.
(4) UDP-alpha-D-galactose <=> UDP-glucose. UDP-glucose <=> UDP-alpha-D-galactose (R00291, EC 5.1.3.2). Catalysed by UDP-glucose 4-epimerase: galE (lse_2377).

## Reaction sequence 58 (genes listed for only part of it)
(1) GMP <=> Guanosine. GMP + H2O <=> Guanosine + Orthophosphate (R01227, EC 3.1.3.5). Catalysed by 5'-nucleotidase: lse_0124; 5'/3'-nucleotidase: lse_1143.
(2) Guanosine <=> Guanine. Guanosine + Orthophosphate <=> Guanine + alpha-D-Ribose 1-phosphate (R02147, EC 2.4.2.1). Catalysed by purine-nucleoside phosphorylase: lse_1940; purine-nucleoside phosphorylase: deoD (lse_1836).
(3) Guanine <=> Xanthine. Reaction R01676. No gene is listed for this step.
(4) Xanthine <=> Urate. Reaction R02103 or R02107. No gene is listed for this step.

## Further reactions
3-Oxohexanoyl-CoA <=> Butanoyl-CoA + Acetyl-CoA. Acetyl-CoA + Butanoyl-CoA <=> CoA + 3-Oxohexanoyl-CoA (R01177, EC 2.3.1.9). Catalysed by acetyl-CoA C-acetyltransferase: lse_1333.
Propenoyl-CoA <=> Propanoyl-CoA. Propanoyl-CoA + NADP+ <=> Propenoyl-CoA + NADPH + H+ (R00919, EC 1.3.1.-). Catalysed by acrylyl-CoA reductase (NADPH): lse_0671.
Catechol <=> 2-Hydroxymuconate semialdehyde. Catechol + Oxygen <=> 2-Hydroxymuconate semialdehyde (R00816, EC 1.13.11.2). Catalysed by catechol 2,3-dioxygenase: lse_0562.
2-Hydroxymuconate <=> gamma-Oxalocrotonate (R03966, EC 5.3.2.6). Catalysed by 4-oxalocrotonate tautomerase: lse_2471.
Acetaldehyde <=> Acetyl-CoA. Acetaldehyde + CoA + NAD+ <=> Acetyl-CoA + NADH + H+ (R00228, EC 1.2.1.10). Catalysed by acetaldehyde dehydrogenase (acetylating): eutE (lse_1058); acetaldehyde dehydrogenase / alcohol dehydrogenase: lse_1555.
4-Methylcatechol <=> 2-Hydroxy-5-methyl-cis,cis-muconic semialdehyde. 4-Methylcatechol + Oxygen <=> 2-Hydroxy-5-methyl-cis,cis-muconic semialdehyde (R05295, EC 1.13.11.2). Catalysed by catechol 2,3-dioxygenase: lse_0562.
2-Hydroxy-5-methyl-cis,cis-muconate <=> 2-Oxo-5-methyl-cis-muconate (R05389, EC 5.3.2.6). Catalysed by 4-oxalocrotonate tautomerase: lse_2471.
Propanal <=> Propanoyl-CoA. Propanal + NAD+ + CoA <=> Propanoyl-CoA + NADH + H+ (R09097, EC 1.2.1.87). Catalysed by propionaldehyde dehydrogenase: pduP (lse_1043).
2-Oxoglutarate <=> L-Glutamate. L-Glutamate + NADP+ + H2O <=> 2-Oxoglutarate + Ammonia + NADPH + H+ (R00248, EC 1.4.1.13, 1.4.1.4). Catalysed by glutamate dehydrogenase (NADP+): gdhA (lse_0468); glutamate synthase (NADPH) large chain: gltB (lse_1705); glutamate synthase (NADPH) small chain: gltD (lse_1704).
5'-Methylthioadenosine <=> 5-Methylthio-D-ribose. 5'-Methylthioadenosine + H2O <=> Adenine + 5-Methylthio-D-ribose (R01401, EC 3.2.2.9). Catalysed by adenosylhomocysteine nucleosidase: lse_1409.
15-cis-Phytoene <=> all-trans-Phytofluene. 15-cis-Phytoene + Acceptor <=> all-trans-Phytofluene + Reduced acceptor (R09692, EC 1.3.99.28, 1.3.99.29, 1.3.99.31). Catalysed by phytoene desaturase: lse_0901.
all-trans-Phytofluene <=> all-trans-zeta-Carotene. all-trans-Phytofluene + Acceptor <=> all-trans-zeta-Carotene + Reduced acceptor (R04787, EC 1.3.99.28, 1.3.99.29, 1.3.99.31). Catalysed by phytoene desaturase: lse_0901.
all-trans-zeta-Carotene <=> all-trans-Neurosporene. all-trans-zeta-Carotene + Reduced acceptor + Oxygen <=> all-trans-Neurosporene + 2 H2O + Acceptor (R04798, EC 1.3.99.26, 1.3.99.28, 1.3.99.31). Catalysed by phytoene desaturase: lse_0901.
all-trans-Neurosporene <=> Lycopene. all-trans-Neurosporene + Reduced acceptor + Oxygen <=> Lycopene + Acceptor + 2 H2O (R04800, EC 1.3.99.26, 1.3.99.31). Catalysed by phytoene desaturase: lse_0901.
CTP + D-Ribitol 5-phosphate <=> CDP-ribitol. CTP + D-Ribitol 5-phosphate <=> Diphosphate + CDP-ribitol (R02921, EC 2.7.7.40). Catalysed by D-ribitol-5-phosphate cytidylyltransferase: lse_0976.
5-Oxopentanoate <=> Glutarate. 5-Oxopentanoate + NAD+ + H2O <=> Glutarate + NADH + H+ (R02401, EC 1.2.1.20). Catalysed by succinate-semialdehyde dehydrogenase / glutarate-semialdehyde dehydrogenase: lse_0816.
D-Glycerate <=> 2-Phospho-D-glycerate. D-Glycerate + ATP <=> 2-Phospho-D-glycerate + ADP (R08572, EC 2.7.1.165). Catalysed by glycerate 2-kinase: gark-2 (lse_2713).
Uridine <=> alpha-D-Ribose 1-phosphate. Uridine + Orthophosphate <=> Uracil + alpha-D-Ribose 1-phosphate (R01876, EC 2.4.2.2). Catalysed by pyrimidine-nucleoside phosphorylase: pdp (lse_1975).
D-Ribulose 1-phosphate <=> Glycerone phosphate. D-Ribulose 1-phosphate <=> Glycerone phosphate + Glycolaldehyde (R12696, EC 4.1.2.17). Catalysed by L-fuculose-phosphate aldolase: lse_2084.
5-Amino-6-(5'-phospho-D-ribitylamino)uracil <=> 5-Amino-6-(1-D-ribitylamino)uracil. 5-Amino-6-(5'-phospho-D-ribitylamino)uracil + H2O <=> 5-Amino-6-(1-D-ribitylamino)uracil + Orthophosphate (R07280, EC 3.1.3.104). Catalysed by 5-amino-6-(5-phospho-D-ribitylamino)uracil phosphatase: lse_2242.
Riboflavin <=> FMN. ATP + Riboflavin <=> ADP + FMN (R00549, EC 2.7.1.26). Catalysed by riboflavin kinase / FMN adenylyltransferase: ribC (lse_1245).
FMN <=> FAD. ATP + FMN <=> Diphosphate + FAD (R00161, EC 2.7.7.2). Catalysed by riboflavin kinase / FMN adenylyltransferase: ribC.
Adenylyl-[sulfur-carrier protein] <=> Thiocarboxy-[sulfur-carrier protein]. [Enzyme]-S-sulfanylcysteine + Adenylyl-[sulfur-carrier protein] + Reduced acceptor <=> AMP + Thiocarboxy-[sulfur-carrier protein] + [Enzyme]-cysteine + Acceptor (R07461, EC 2.8.1.4). Catalysed by tRNA uracil 4-sulfurtransferase: thiI (lse_1508).
2-Methoxy-6-all-trans-polyprenyl-1,4-benzoquinol <=> 5-Methoxy-2-methyl-3-(all-trans-polyprenyl)benzene-1,4-diol. S-Adenosyl-L-methionine + 2-Methoxy-6-all-trans-polyprenyl-1,4-benzoquinol <=> S-Adenosyl-L-homocysteine + 5-Methoxy-2-methyl-3-(all-trans-polyprenyl)benzene-1,4-diol (R09737, EC 2.1.1.201). Catalysed by demethylmenaquinone methyltransferase / 2-methoxy-6-polyprenyl-1,4-benzoquinol methylase: menH.
Xylitol <=> D-Xylulose. Xylitol + NAD+ <=> D-Xylulose + NADH + H+ (R01896, EC 1.1.1.14). Catalysed by L-iditol 2-dehydrogenase: lse_2567, lse_2568.
D-Xylulose <=> D-Xylulose 5-phosphate. ATP + D-Xylulose <=> ADP + D-Xylulose 5-phosphate (R01639, EC 2.7.1.17). Catalysed by xylulokinase: xylB (lse_0486).
Oxaloacetate + Propanoyl-CoA <=> 2-Methylcitrate. 2-Methylcitrate + CoA <=> Propanoyl-CoA + Oxaloacetate + H2O (R00931, EC 2.3.3.5). Catalysed by 2-methylcitrate synthase: citZ.
(Z)-But-2-ene-1,2,3-tricarboxylate <=> (2S,3R)-3-Hydroxybutane-1,2,3-tricarboxylate. (2S,3R)-3-Hydroxybutane-1,2,3-tricarboxylate <=> (Z)-But-2-ene-1,2,3-tricarboxylate + H2O (R04425, EC 4.2.1.99). Catalysed by aconitate hydratase A / 2-methylisocitrate dehydratase: acnA.
L-Leucine <=> 4-Methyl-2-oxopentanoate. L-Leucine + 2-Oxoglutarate <=> 4-Methyl-2-oxopentanoate + L-Glutamate (R01090, EC 2.6.1.42). Catalysed by branched-chain amino acid aminotransferase: ilvE.
4-Methyl-2-oxopentanoate + Thiamin diphosphate <=> 3-Methyl-1-hydroxybutyl-ThPP + CO2 (R07601, EC 1.2.4.4). Catalysed by 2-oxoisovalerate dehydrogenase E1 component subunit alpha: lse_1288; 2-oxoisovalerate dehydrogenase E1 component subunit beta: lse_1289.
3-Methyl-1-hydroxybutyl-ThPP + Enzyme N6-(lipoyl)lysine <=> [Dihydrolipoyllysine-residue (2-methylpropanoyl)transferase] S-(3-methylbutanoyl)dihydrolipoyllysine + Thiamin diphosphate (R07602, EC 1.2.4.4). Catalysed by 2-oxoisovalerate dehydrogenase E1 component subunit alpha: lse_1288; 2-oxoisovalerate dehydrogenase E1 component subunit beta: lse_1289.
[Dihydrolipoyllysine-residue (2-methylpropanoyl)transferase] S-(3-methylbutanoyl)dihydrolipoyllysine <=> 3-Methylbutanoyl-CoA + Enzyme N6-(dihydrolipoyl)lysine. 3-Methylbutanoyl-CoA + Enzyme N6-(dihydrolipoyl)lysine <=> CoA + [Dihydrolipoyllysine-residue (2-methylpropanoyl)transferase] S-(3-methylbutanoyl)dihydrolipoyllysine (R04097, EC 2.3.1.168). Catalysed by 2-oxoisovalerate dehydrogenase E2 component (dihydrolipoyl transacylase): lse_1290.
Oxaloacetate <=> L-Aspartate. L-Aspartate + 2-Oxoglutarate <=> Oxaloacetate + L-Glutamate (R00355, EC 2.6.1.1). Catalysed by aspartate aminotransferase: aspB1.
Anthraniloyl-CoA <=> 2-Methylquinolin-4-ol. Anthraniloyl-CoA + 2 Malonyl-CoA <=> 2-Methylquinolin-4-ol + 3 CO2 + 3 CoA (R12049, EC 2.3.1.-). Catalysed by acyl carrier protein: acpA (lse_1786).
Indoleglycerol phosphate <=> Indole. Indoleglycerol phosphate <=> Indole + D-Glyceraldehyde 3-phosphate (R02340, EC 4.2.1.20). Catalysed by tryptophan synthase alpha chain: trpA; tryptophan synthase beta chain: trpB.
Acetate <=> Acetyl-CoA. ATP + Acetate + CoA <=> AMP + Diphosphate + Acetyl-CoA (R00235, EC 6.2.1.1). Catalysed by acetyl-CoA synthetase: lse_2633.
5,10-Methylenetetrahydrofolate <=> 5-Methyltetrahydrofolate. 5-Methyltetrahydrofolate + NAD+ <=> 5,10-Methylenetetrahydrofolate + NADH + H+ (R07168, EC 1.5.1.54). Catalysed by methionine synthase / methylenetetrahydrofolate reductase (NADH): lse_1646.
2-Oxo-3-hydroxy-4-phosphobutanoate <=> O-Phospho-4-hydroxy-L-threonine. O-Phospho-4-hydroxy-L-threonine + 2-Oxoglutarate <=> 2-Oxo-3-hydroxy-4-phosphobutanoate + L-Glutamate (R05085, EC 2.6.1.52). Catalysed by phosphoserine aminotransferase: serC.
IMP <=> Inosine. IMP + H2O <=> Inosine + Orthophosphate (R01126, EC 3.1.3.5). Catalysed by 5'-nucleotidase: lse_0124; 5'/3'-nucleotidase: lse_1143.
AMP <=> Adenosine. AMP + H2O <=> Adenosine + Orthophosphate (R00183, EC 3.1.3.5). Catalysed by 5'-nucleotidase: lse_0124; 5'/3'-nucleotidase: lse_1143.
Inosine <=> Hypoxanthine. Inosine + Orthophosphate <=> Hypoxanthine + alpha-D-Ribose 1-phosphate (R01863, EC 2.4.2.1). Catalysed by purine-nucleoside phosphorylase: lse_1940; purine-nucleoside phosphorylase: deoD.
Thiamin monophosphate <=> Thiamine. Thiamin monophosphate + H2O <=> Thiamine + Orthophosphate (R02135, EC 3.1.3.100). Catalysed by ribosome biogenesis GTPase / thiamine phosphate phosphatase: lse_1248, lse_1799.
Thiamine <=> Thiamin diphosphate. ATP + Thiamine <=> AMP + Thiamin diphosphate (R00619, EC 2.7.6.2). Catalysed by thiamine pyrophosphokinase: lse_1797.
3-Ureidopropionate <=> beta-Alanine. 3-Ureidopropionate + H2O <=> beta-Alanine + CO2 + Ammonia (R00905, EC 3.5.1.6). Catalysed by beta-ureidopropionase / N-carbamoyl-L-amino-acid hydrolase: lse_0451.
(R)-3-Ureidoisobutyrate <=> (R)-3-Amino-2-methylpropanoate. (R)-3-Ureidoisobutyrate + H2O <=> (R)-3-Amino-2-methylpropanoate + CO2 + Ammonia (R04666, EC 3.5.1.6). Catalysed by beta-ureidopropionase / N-carbamoyl-L-amino-acid hydrolase: lse_0451.
L-Threonine <=> 2-Oxobutanoate. L-Threonine <=> 2-Oxobutanoate + Ammonia (R00996, EC 4.3.1.19). Catalysed by threonine dehydratase: ilvA (lse_1973).
Ammonia <=> L-Glutamine. ATP + L-Glutamate + Ammonia <=> ADP + Orthophosphate + L-Glutamine (R00253, EC 6.3.1.2). Catalysed by glutamine synthetase: glnA (lse_1216).
3-Oxopropanoate <=> Acetyl-CoA. 3-Oxopropanoate + CoA + NAD+ <=> Acetyl-CoA + CO2 + NADH + H+ (R00705, EC 1.2.1.18, 1.2.1.27). Catalysed by malonate-semialdehyde dehydrogenase (acetylating) / methylmalonate-semialdehyde dehydrogenase: iolA (lse_0329).
3-Oxopropanoate <=> Acetyl-CoA. 3-Oxopropanoate + CoA + NADP+ <=> Acetyl-CoA + CO2 + NADPH + H+ (R00706, EC 1.2.1.18). Catalysed by malonate-semialdehyde dehydrogenase (acetylating) / methylmalonate-semialdehyde dehydrogenase: iolA.
O-Phospho-L-homoserine <=> L-Threonine. O-Phospho-L-homoserine + H2O <=> L-Threonine + Orthophosphate (R01466, EC 4.2.3.1). Catalysed by threonine synthase: thrC (lse_2447).
Reduced FMN <=> FMN. Reduced FMN + NAD+ <=> FMN + NADH + H+ (R05705, EC 1.5.1.39). Catalysed by FMN reductase [NAD(P)H]: lse_2100.
Ascorbate <=> L-Ascorbate 6-phosphate. Protein N(pi)-phospho-L-histidine + Ascorbate <=> Protein histidine + L-Ascorbate 6-phosphate (R07671, EC 2.7.1.194). Catalysed by ascorbate PTS system EIIA or EIIAB component: lse_2555; ascorbate PTS system EIIB component: lse_2554; ascorbate PTS system EIIC component: lse_2553.
L-Ribulose 5-phosphate <=> D-Xylulose 5-phosphate (R05850, EC 5.1.3.4). Catalysed by L-ribulose-5-phosphate 4-epimerase: vclD (lse_0179).
L-Serine <=> Pyruvate. L-Serine <=> Pyruvate + Ammonia (R00220, EC 4.3.1.17, 4.3.1.19). Catalysed by L-serine dehydratase: sdhA (lse_1792), sdhB (lse_1793); threonine dehydratase: ilvA.
Decaprenol phosphate + UDP-N-acetyl-D-glucosamine <=> GlcNAc-pyrophosphoryldecaprenol. UDP-N-acetyl-D-glucosamine + Decaprenol phosphate <=> UMP + GlcNAc-pyrophosphoryldecaprenol (R12075, EC 2.7.8.35). Catalysed by UDP-GlcNAc:undecaprenyl-phosphate/decaprenyl-phosphate GlcNAc-1-phosphate transferase: lse_0861, lse_2419.
1D-myo-Inositol 3-phosphate <=> myo-Inositol. 1D-myo-Inositol 3-phosphate + H2O <=> myo-Inositol + Orthophosphate (R01187, EC 3.1.3.25). Catalysed by myo-inositol-1(or 4)-monophosphatase: lse_0956.
1-Acyl-sn-glycerol 3-phosphate <=> Phosphatidate. Phosphatidate + CoA <=> 1-Acyl-sn-glycerol 3-phosphate + Acyl-CoA (R02241, EC 2.3.1.51). Catalysed by 1-acyl-sn-glycerol-3-phosphate acyltransferase: lse_1568.
(S)-1-Pyrroline-5-carboxylate <=> L-Proline. L-Proline + NAD+ <=> (S)-1-Pyrroline-5-carboxylate + NADH + H+ (R01248, EC 1.5.1.2). Catalysed by pyrroline-5-carboxylate reductase: proC, lse_1304.
N-Acetylmuramic acid 6-phosphate <=> N-Acetylmuramate. N-Acetylmuramic acid 6-phosphate + H2O <=> N-Acetylmuramate + Orthophosphate (R11785, EC 3.1.3.105). Catalysed by N-acetyl-D-muramate 6-phosphate phosphatase: lse_2648.
Phosphatidate <=> CDP-diacylglycerol. CTP + Phosphatidate <=> Diphosphate + CDP-diacylglycerol (R01799, EC 2.7.7.41). Catalysed by phosphatidate cytidylyltransferase: cdsA (lse_1232).
L-Arogenate <=> L-Phenylalanine. L-Arogenate <=> L-Phenylalanine + H2O + CO2 (R00691, EC 4.2.1.51). Catalysed by prephenate dehydratase: pheA.
D-Glucose 1-phosphate <=> D-Glucose 6-phosphate (R08639, EC 5.4.2.2). Catalysed by phosphoglucomutase: manB.
UDP-N-acetyl-alpha-D-glucosamine <=> UDP-N-acetyl-D-mannosamine (R00420, EC 5.1.3.14). Catalysed by UDP-N-acetylglucosamine 2-epimerase (non-hydrolysing): lse_2438.
D-Ribose 5-phosphate <=> 5-Phospho-alpha-D-ribose 1-diphosphate. ATP + D-Ribose 5-phosphate <=> AMP + 5-Phospho-alpha-D-ribose 1-diphosphate (R01049, EC 2.7.6.1). Catalysed by ribose-phosphate pyrophosphokinase: prs (lse_0177), prs-1 (lse_0411).
D-Ribose 5-phosphate + D-Glyceraldehyde 3-phosphate + L-Glutamine <=> Pyridoxal phosphate. D-Ribose 5-phosphate + D-Glyceraldehyde 3-phosphate + L-Glutamine <=> Pyridoxal phosphate + L-Glutamate + 3 H2O + Orthophosphate (R10089, EC 4.3.3.6). Catalysed by pyridoxal 5'-phosphate synthase pdxS subunit: lse_2091; pyridoxal 5'-phosphate synthase pdxT subunit: lse_2092.
2-Oxoadipate <=> Glutaryl-CoA. 2-Oxoadipate + CoA + NAD+ <=> Glutaryl-CoA + CO2 + NADH + H+ (R01933, EC 1.2.1.-). Catalysed by dihydrolipoyl dehydrogenase: pdhD, lse_1287.
Malonyl-[acyl-carrier protein] + Hexadecanoyl-[acp] <=> 3-Oxostearoyl-[acp]. Hexadecanoyl-[acp] + Malonyl-[acyl-carrier protein] <=> 3-Oxostearoyl-[acp] + Acyl-carrier protein + CO2 (R07762, EC 2.3.1.179). Catalysed by 3-oxoacyl-[acyl-carrier-protein] synthase II: fabF.
3-Oxostearoyl-[acp] <=> (3R)-3-Hydroxyoctadecanoyl-[acyl-carrier protein]. 3-Oxostearoyl-[acp] + NADPH + H+ <=> (3R)-3-Hydroxyoctadecanoyl-[acyl-carrier protein] + NADP+ (R07763, EC 1.1.1.100). Catalysed by 3-oxoacyl-[acyl-carrier protein] reductase: lse_1311, fabG.
(3R)-3-Hydroxyoctadecanoyl-[acyl-carrier protein] <=> (2E)-Octadecenoyl-[acp]. (3R)-3-Hydroxyoctadecanoyl-[acyl-carrier protein] <=> (2E)-Octadecenoyl-[acp] + H2O (R07764, EC 2.3.1.-, 4.2.1.-). Catalysed by 3-hydroxyacyl-[acyl-carrier-protein] dehydratase: fabZ.
(2E)-Octadecenoyl-[acp] <=> Octadecanoyl-[acyl-carrier protein]. (2E)-Octadecenoyl-[acp] + NADH + H+ <=> Octadecanoyl-[acyl-carrier protein] + NAD+ (R07765, EC 1.3.1.9). Catalysed by enoyl-[acyl-carrier protein] reductase I: fabI; enoyl-[acyl-carrier protein] reductase II: lse_0714.
Octanoic acid <=> [Lipoyl-carrier protein E2]-N6-octanoyl-L-lysine. ATP + Octanoic acid + Lipoyl-carrier protein E2 <=> [Lipoyl-carrier protein E2]-N6-octanoyl-L-lysine + AMP + Diphosphate (R12429, EC 6.3.1.20). Catalysed by lipoate---protein ligase: lse_0660, lse_0829.
CoA <=> Acyl-carrier protein. CoA + Apo-[acyl-carrier protein] <=> Adenosine 3',5'-bisphosphate + Acyl-carrier protein (R01625, EC 2.7.8.7). Catalysed by holo-[acyl-carrier protein] synthase: acpS (lse_0786).
Propanoyl-CoA <=> Propanoyl phosphate. Propanoyl-CoA + Orthophosphate <=> Propanoyl phosphate + CoA (R00921, EC 2.3.1.222, 2.3.1.8). Catalysed by phosphate acetyltransferase: pta; phosphate propanoyltransferase: pduL (lse_1038).
Propanoyl-CoA <=> Enzyme N6-(S-propyldihydrolipoyl)lysine. Propanoyl-CoA + Enzyme N6-(dihydrolipoyl)lysine <=> CoA + Enzyme N6-(S-propyldihydrolipoyl)lysine (R10998, EC 2.3.1.168). Catalysed by 2-oxoisovalerate dehydrogenase E2 component (dihydrolipoyl transacylase): lse_1290.
L-Glutamate <=> L-Glutamine. L-Glutamine + H2O <=> L-Glutamate + Ammonia (R00256, EC 3.5.1.2, 6.3.5.5). Catalysed by carbamoyl-phosphate synthase large subunit: carB; carbamoyl-phosphate synthase small subunit: carA; phosphoribosylformylglycinamidine synthase subunit PurQ / glutaminase: purQ.
2-Oxoglutaramate <=> 2-Oxoglutarate. 2-Oxoglutaramate + H2O <=> 2-Oxoglutarate + Ammonia (R00269, EC 3.5.1.3). Catalysed by omega-amidase: lse_0265, lse_1719.
L-Glutamate <=> D-Glutamate (R00260, EC 5.1.1.3). Catalysed by glutamate racemase: murI (lse_1119).
2-Oxoglutarate <=> L-Glutamate. 2 L-Glutamate + NADP+ <=> L-Glutamine + 2-Oxoglutarate + NADPH + H+ (R00114, EC 1.4.1.13). Catalysed by glutamate synthase (NADPH) large chain: gltB; glutamate synthase (NADPH) small chain: gltD.
(4R)-4-Hydroxy-2-oxoglutarate <=> L-erythro-4-Hydroxyglutamate. L-erythro-4-Hydroxyglutamate + 2-Oxoglutarate <=> (4R)-4-Hydroxy-2-oxoglutarate + L-Glutamate (R05052, EC 2.6.1.1). Catalysed by aspartate aminotransferase: aspB1.
(4R)-4-Hydroxy-2-oxoglutarate <=> L-erythro-4-Hydroxyglutamate. D-Aspartate + (4R)-4-Hydroxy-2-oxoglutarate <=> Oxaloacetate + L-erythro-4-Hydroxyglutamate (R05053, EC 2.6.1.21). Catalysed by D-alanine transaminase: daaA (lse_1540).
Pyridoxine <=> Pyridoxine phosphate. ATP + Pyridoxine <=> ADP + Pyridoxine phosphate (R01909, EC 2.7.1.35). Catalysed by pyridoxine kinase: thiD (lse_0576).
Acetate <=> Acetyl adenylate. ATP + Acetate <=> Diphosphate + Acetyl adenylate (R00316, EC 6.2.1.1). Catalysed by acetyl-CoA synthetase: lse_2633.
Acetyl adenylate <=> Acetyl-CoA. Acetyl adenylate + CoA <=> AMP + Acetyl-CoA (R00236, EC 6.2.1.1). Catalysed by acetyl-CoA synthetase: lse_2633.
Pyruvate <=> Acetyl phosphate. Pyruvate + Orthophosphate + Oxygen <=> Acetyl phosphate + Hydrogen peroxide + CO2 (R00207, EC 1.2.3.3). Catalysed by pyruvate oxidase: lse_0637.
Acetyl phosphate <=> Acetate. Acetyl phosphate + H2O <=> Acetate + Orthophosphate (R00317, EC 3.6.1.7). Catalysed by acylphosphatase: lse_1298.
Pyruvate <=> Acetyl-CoA. Acetyl-CoA + Formate <=> CoA + Pyruvate (R00212, EC 2.3.1.54). Catalysed by formate C-acetyltransferase: pflB1 (lse_1323), pflB3 (lse_1903).
Pyruvate <=> (S)-Lactate. (S)-Lactate + NAD+ <=> Pyruvate + NADH + H+ (R00703, EC 1.1.1.27). Catalysed by L-lactate dehydrogenase: ldh-1 (lse_0196), ldh-2 (lse_1449), lse_1635.
Pyruvate <=> L-Cysteine. L-Cysteine + H2O <=> Hydrogen sulfide + Pyruvate + Ammonia (R00782, EC 4.4.1.13). Catalysed by cysteine-S-conjugate beta-lyase: lse_1647; cysteine-S-conjugate beta-lyase: lse_2276.
L-Cystine <=> Thiocysteine. L-Cystine + H2O <=> Pyruvate + Ammonia + Thiocysteine (R02408, EC 4.4.1.13). Catalysed by cysteine-S-conjugate beta-lyase: lse_1647; cysteine-S-conjugate beta-lyase: lse_2276.
L-Cysteate <=> 3-Sulfopyruvate. L-Cysteate + 2-Oxoglutarate <=> 3-Sulfopyruvate + L-Glutamate (R02433, EC 2.6.1.1). Catalysed by aspartate aminotransferase: aspB1.
Pyruvate <=> D-Alanine. D-Alanine + 2-Oxoglutarate <=> Pyruvate + D-Glutamate (R01148, EC 2.6.1.21). Catalysed by D-alanine transaminase: daaA.
D-Alanine <=> D-Alanyl-D-alanine. ATP + 2 D-Alanine <=> ADP + Orthophosphate + D-Alanyl-D-alanine (R01150, EC 6.3.2.4). Catalysed by D-alanine-D-alanine ligase: ddlA (lse_0755).
D-Alanine <=> O-D-Alanyl-poly(ribitol phosphate). ATP + D-Alanine + Poly(ribitol phosphate) <=> AMP + Diphosphate + O-D-Alanyl-poly(ribitol phosphate) (R02718, EC 6.1.1.13). Catalysed by D-alanine--poly(phosphoribitol) ligase subunit 1: dltA (lse_0876); D-alanine--poly(phosphoribitol) ligase subunit 2: dltC (lse_0874).
Pyruvate <=> D-Alanine. D-Amino acid + Pyruvate <=> 2-Oxo acid + D-Alanine (R01344, EC 2.6.1.21). Catalysed by D-alanine transaminase: daaA.
3-Sulfinylpyruvate <=> 3-Sulfino-L-alanine. 3-Sulfino-L-alanine + 2-Oxoglutarate <=> 3-Sulfinylpyruvate + L-Glutamate (R02619, EC 2.6.1.1). Catalysed by aspartate aminotransferase: aspB1.
L-Cysteine + [Enzyme]-cysteine <=> [Enzyme]-S-sulfanylcysteine. [Enzyme]-cysteine + L-Cysteine <=> [Enzyme]-S-sulfanylcysteine + L-Alanine (R07460, EC 2.8.1.7). Catalysed by cysteine desulfurase: lse_1428, lse_1509, iscS (lse_2004).
3-Sulfino-L-alanine <=> Hypotaurine. 3-Sulfino-L-alanine <=> Hypotaurine + CO2 (R02466, EC 4.1.1.15). Catalysed by glutamate decarboxylase: gadB1, gadB3.
Taurine <=> L-Cysteate. L-Cysteate <=> Taurine + CO2 (R01682, EC 4.1.1.15). Catalysed by glutamate decarboxylase: gadB1, gadB3.
Mercaptopyruvate <=> L-Cysteine. L-Cysteine + 2-Oxoglutarate <=> Mercaptopyruvate + Glutamate (R00896, EC 2.6.1.1). Catalysed by aspartate aminotransferase: aspB1.
Methylglyoxal <=> Hydroxyacetone. Methylglyoxal + NADPH + H+ <=> Hydroxyacetone + NADP+ (R02528, EC 1.1.1.-). Catalysed by NADP-dependent alcohol dehydrogenase: lse_0457.
Phosphoenolpyruvate <=> Pyruvate. Nucleoside triphosphate + Pyruvate <=> NDP + Phosphoenolpyruvate (R02320, EC 2.7.1.40). Catalysed by pyruvate kinase: pykA.
Oxaloacetate <=> L-Aspartate. L-Aspartate + H2O + Oxygen <=> Oxaloacetate + Ammonia + Hydrogen peroxide (R00357, EC 1.4.3.16). Catalysed by L-aspartate oxidase: nadB.
L-Threonine <=> L-Threonine O-3-phosphate. L-Threonine + ATP <=> L-Threonine O-3-phosphate + ADP (R06531, EC 2.7.1.177). Catalysed by L-threonine kinase: pduX (lse_1048).
L-Threonine O-3-phosphate <=> D-1-Aminopropan-2-ol O-phosphate. L-Threonine O-3-phosphate <=> D-1-Aminopropan-2-ol O-phosphate + CO2 (R06530, EC 4.1.1.81). Catalysed by threonine-phosphate decarboxylase: lse_1047.
2-Oxoglutarate <=> Succinyl-CoA. 2-Oxoglutarate + CoA + NAD+ <=> Succinyl-CoA + CO2 + NADH + H+ (R08549, EC 1.2.1.105). Catalysed by dihydrolipoyl dehydrogenase: pdhD, lse_1287.
D-Glutamate <=> D-Glutamine. D-Glutamine + H2O <=> D-Glutamate + Ammonia (R01579, EC 3.5.1.2). Catalysed by phosphoribosylformylglycinamidine synthase subunit PurQ / glutaminase: purQ.
2-Hydroxy-6-oxoocta-2,4,7-trienoate <=> 3-Vinylcatechol. 3-Vinylcatechol + Oxygen <=> 2-Hydroxy-6-oxoocta-2,4,7-trienoate (R05404, EC 1.13.11.2). Catalysed by catechol 2,3-dioxygenase: lse_0562.
(S)-3-Hydroxyisobutyrate <=> (S)-Methylmalonate semialdehyde. (S)-3-Hydroxyisobutyrate + NAD+ <=> (S)-Methylmalonate semialdehyde + NADH + H+ (R05066, EC 1.1.1.31). Catalysed by 3-hydroxyisobutyrate dehydrogenase: lse_0906.
(S)-Methylmalonate semialdehyde <=> Propanoyl-CoA. (S)-Methylmalonate semialdehyde + CoA + NAD+ <=> Propanoyl-CoA + CO2 + NADH + H+ (R00935, EC 1.2.1.27). Catalysed by malonate-semialdehyde dehydrogenase (acetylating) / methylmalonate-semialdehyde dehydrogenase: iolA.
2-Methylpropanoyl-CoA <=> [Dihydrolipoyllysine-residue (2-methylpropanoyl)transferase] S-(2-methylpropanoyl)dihydrolipoyllysine. 2-Methylpropanoyl-CoA + Enzyme N6-(dihydrolipoyl)lysine <=> CoA + [Dihydrolipoyllysine-residue (2-methylpropanoyl)transferase] S-(2-methylpropanoyl)dihydrolipoyllysine (R02662, EC 2.3.1.168). Catalysed by 2-oxoisovalerate dehydrogenase E2 component (dihydrolipoyl transacylase): lse_1290.
D-Phenylalanine <=> Phenylpyruvate. D-Phenylalanine + 2-Oxoglutarate <=> Phenylpyruvate + D-Glutamate (R01582, EC 2.6.1.21). Catalysed by D-alanine transaminase: daaA.
2-Phenylacetamide <=> Phenylacetic acid. 2-Phenylacetamide + H2O <=> Phenylacetic acid + Ammonia (R02540, EC 3.5.1.4). Catalysed by amidase: lse_2508.
Mandelonitrile <=> Prunasin. Prunasin + H2O <=> Mandelonitrile + D-Glucose (R02558, EC 3.2.1.21). Catalysed by beta-glucosidase: lse_1012, lse_1529, lse_1700; beta-glucosidase: lse_0321.
Prunasin <=> Amygdalin. Prunasin + D-Glucose <=> Amygdalin + H2O (R02985, EC 3.2.1.21). Catalysed by beta-glucosidase: lse_1012, lse_1529, lse_1700; beta-glucosidase: lse_0321.
Quercetin <=> Isoquercitrin. Isoquercitrin + H2O <=> Quercetin + beta-D-Glucose (R13065, EC 3.2.1.21). Catalysed by beta-glucosidase: lse_1012, lse_1529, lse_1700; beta-glucosidase: lse_0321.
Glycerone phosphate <=> Methylglyoxal. Glycerone phosphate <=> Methylglyoxal + Orthophosphate (R01016, EC 4.2.3.3). Catalysed by methylglyoxal synthase: mgsA (lse_1892).
Glycerone phosphate <=> 2-Deoxy-5-keto-D-gluconic acid 6-phosphate. 2-Deoxy-5-keto-D-gluconic acid 6-phosphate <=> 3-Oxopropanoate + Glycerone phosphate (R05378, EC 4.1.2.29). Catalysed by 6-phospho-5-dehydro-2-deoxy-D-gluconate aldolase: fbaA (lse_2462).
2-Deoxy-5-keto-D-gluconic acid 6-phosphate <=> 2-Deoxy-5-keto-D-gluconic acid. 2-Deoxy-5-keto-D-gluconic acid + ATP <=> 2-Deoxy-5-keto-D-gluconic acid 6-phosphate + ADP (R05661, EC 2.7.1.92). Catalysed by 5-dehydro-2-deoxygluconokinase: iolC (lse_0331).
D-Ribulose 5-phosphate <=> D-Ribitol 5-phosphate. D-Ribitol 5-phosphate + NADP+ <=> D-Ribulose 5-phosphate + NADPH + H+ (R01525, EC 1.1.1.405). Catalysed by ribitol-5-phosphate 2-dehydrogenase (NADP+): lse_0977.
GTP <=> Guanosine 3'-diphosphate 5'-triphosphate. ATP + GTP <=> AMP + Guanosine 3'-diphosphate 5'-triphosphate (R00429, EC 2.7.6.5). Catalysed by GTP diphosphokinase / guanosine-3',5'-bis(diphosphate) 3'-diphosphatase: relA (lse_1438); GTP pyrophosphokinase: lse_0698, lse_0869.
Guanosine 3',5'-bis(diphosphate) <=> GDP. Guanosine 3',5'-bis(diphosphate) + H2O <=> GDP + Diphosphate (R00336, EC 3.1.7.2). Catalysed by GTP diphosphokinase / guanosine-3',5'-bis(diphosphate) 3'-diphosphatase: relA.
GDP <=> GTP. GTP + Pyruvate <=> GDP + Phosphoenolpyruvate (R00430, EC 2.7.1.40). Catalysed by pyruvate kinase: pykA.
Guanine <=> GMP. GMP + Diphosphate <=> Guanine + 5-Phospho-alpha-D-ribose 1-diphosphate (R01229, EC 2.4.2.22, 2.4.2.8). Catalysed by xanthine phosphoribosyltransferase: xpt (lse_1869); bifunctional protein TilS/HprT: lse_0205.
Xanthine <=> Xanthosine 5'-phosphate. Xanthosine 5'-phosphate + Diphosphate <=> Xanthine + 5-Phospho-alpha-D-ribose 1-diphosphate (R02142, EC 2.4.2.22, 2.4.2.8). Catalysed by xanthine phosphoribosyltransferase: xpt; bifunctional protein TilS/HprT: lse_0205.
Xanthosine 5'-phosphate <=> Xanthosine. Xanthosine 5'-phosphate + H2O <=> Xanthosine + Orthophosphate (R02719, EC 3.1.3.5). Catalysed by 5'-nucleotidase: lse_0124; 5'/3'-nucleotidase: lse_1143.

Name of this pathway: Metabolic pathways - Listeria seeligeri
KEGG pathway lsg01100
